Homologous recombination - Streptococcus pyogenes SSI-1 (serotype M3)
KEGG pathway sps03440
Organism: Streptococcus pyogenes SSI-1 (serotype M3) (Prokaryotes > Bacteria > Bacilli > Streptococcus)
The steps and any description are KEGG's general ones. This genome's genes are matched to them by orthology.
Class: Genetic Information Processing > Replication and repair

## Genes
* SPs1213: putative single strand DNA-specific exonuclease [K07462; EC 3.1.-.-]
* SPs0095: putative single stranded DNA-binding protein [K03111]
* SPs0286: putative single strand binding protein (phage associated) [K03111]
* SPs0614: putative single strand binding protein [K03111]
* SPs1851: RecF protein [K03629]
* SPs0017: conserved hypothetical protein [K03584]
* SPs0779: putative recombination protein [K06187]
* SPs1798: putative recombination protein [K03553]
* SPs0149: putative putative DNA-directed DNA polymerase I [K02335; EC 2.7.7.7]
* SPs1801: putative Holliday junction DNA helicase [K03550]
* SPs0033: putative Holliday junction DNA helicase, subunit B [K03551; EC 5.6.2.4]
* SPs0315: putative ATP-dependent DNA helicase [K03655; EC 5.6.2.4]
* SPs0274: putative exodeoxyribonuclease V alpha subunit [K03581; EC 3.1.11.5]
* SPs1113: putative DNA polymerase III alpha subunit [K02337; EC 2.7.7.7]
* SPs1689: putative DNA polymerase III alpha subunit [K03763; EC 2.7.7.7]
* SPs0002: putative DNA polymerase III beta subunit [K02338; EC 2.7.7.7]
* SPs0822: putative DNA polymerase III gamma/tau subunit [K02343; EC 2.7.7.7]
* SPs0791: putative DNA polymerase III delta subunit [K02340; EC 2.7.7.7]
* SPs1569: putative DNA polymerase III delta prime subunit [K02341; EC 2.7.7.7]
* SPs0259: putative DNA polymerase III epsilon subunit [K02342; EC 2.7.7.7]
* SPs0489: putative primosomal replication factor Y [K04066; EC 5.6.2.4]
